Purine catabolism in Streptococcus pneumoniae GA19077
Subsystem of AGORA2 Streptococcus pneumoniae GA19077, a genome-scale metabolic model of Streptococcus pneumoniae GA19077, version 2.01. It holds 7 reactions and 6 genes.

reaction | equation | compartment | EC | gene rule | PMID
5aizc decarboxylase | 5-amino-1-(5-phospho-D-ribosyl)imidazole-4-carboxylate + proton => 5-amino-1-(5-phospho-D-ribosyl)imidazole + Carbon dioxide | cytosol | 4.1.1.21 | (SPAR56_RS03715 and SPAR56_RS03710) or SPAR56_RS03715 or SPAR56_RS03710 | -
Purine-Nucleoside Phosphorylase (Deoxyadenosine) | 2-deoxyadenosine + hydrogenphosphate <=> 2-Deoxy-D-ribose 1-phosphate + Adenine | cytosol | 2.4.2.1 | SPAR56_RS08135 or SPAR56_RS08115 | -
Purine-Nucleoside Phosphorylase (Deoxyguanosine) | Deoxyguanosine + hydrogenphosphate <=> 2-Deoxy-D-ribose 1-phosphate + Guanine | cytosol | 2.4.2.1, 2.4.2.4 | SPAR56_RS08115 or SPAR56_RS08135 | -
Purine-Nucleoside Phosphorylase (Deoxyinosine) | Deoxyinosine + hydrogenphosphate <=> 2-Deoxy-D-ribose 1-phosphate + Hypoxanthine | cytosol | 2.4.2.1, 2.4.2.4 | SPAR56_RS08115 or SPAR56_RS08135 | -
Purine-Nucleoside Phosphorylase (Inosine) | Inosine + hydrogenphosphate <=> Hypoxanthine + alpha-D-Ribose 1-phosphate | cytosol | 2.4.2.1, 2.4.2.15 | SPAR56_RS08115 or SPAR56_RS08135 | -
Purine-Nucleoside Phosphorylase (Guanosine) | Guanosine + hydrogenphosphate <=> Guanine + alpha-D-Ribose 1-phosphate | cytosol | 2.4.2.1, 2.4.2.15 | SPAR56_RS08135 or SPAR56_RS08115 | -
xanthine phosphoribosyltransferase | 5-Phospho-alpha-D-ribose 1-diphosphate + Xanthine => Diphosphate + Xanthosine 5-phosphate | cytosol | 2.4.2.22, 2.4.2.8 | SPAR56_RS04555 or SPAR56_RS12985 | -